# Microbial metabolism in diverse environments - Ferriphaselus amnicola
KEGG pathway fam01120
Organism: Ferriphaselus amnicola (Prokaryotes > Bacteria > Betaproteobacteria > Ferriphaselus)
The steps and any description are KEGG's general ones. This genome's genes are matched to them by orthology.
Only part of this genome's gene assignments is listed here.
Class: Pathway map

[Pentose phosphate pathway (Pentose phosphate cycle) (module M00004, complete in this genome)]
Step 1: beta-D-Glucose 6-phosphate <=> D-Glucono-1,5-lactone 6-phosphate. beta-D-Glucose 6-phosphate + NADP+ <=> D-Glucono-1,5-lactone 6-phosphate + NADPH + H+ (R02736, EC 1.1.1.363, 1.1.1.49). Catalysed by glucose-6-phosphate 1-dehydrogenase: OYT1_ch2405. Alternatively: beta-D-Glucose 6-phosphate + NAD+ <=> D-Glucono-1,5-lactone 6-phosphate + NADH + H+ (R10907, EC 1.1.1.363). Catalysed by glucose-6-phosphate 1-dehydrogenase: OYT1_ch2405.
Step 2: D-Glucono-1,5-lactone 6-phosphate <=> 6-Phospho-D-gluconate. D-Glucono-1,5-lactone 6-phosphate + H2O <=> 6-Phospho-D-gluconate (R02035, EC 3.1.1.31). Catalysed by 6-phosphogluconolactonase: OYT1_ch2403.
Step 3: 6-Phospho-D-gluconate <=> D-Ribulose 5-phosphate. 6-Phospho-D-gluconate + NADP+ <=> D-Ribulose 5-phosphate + CO2 + NADPH + H+ (R01528, EC 1.1.1.44). Catalysed by 6-phosphogluconate dehydrogenase: OYT1_ch0542, OYT1_ch2404. Alternatively: 6-Phospho-D-gluconate + NAD+ <=> D-Ribulose 5-phosphate + CO2 + NADH + H+ (R10221, EC 1.1.1.343). Catalysed by 6-phosphogluconate dehydrogenase: OYT1_ch0542, OYT1_ch2404.
Step 4: D-Ribulose 5-phosphate <=> D-Xylulose 5-phosphate (R01529, EC 5.1.3.1). Catalysed by ribulose-phosphate 3-epimerase: OYT1_ch2413.
Step 5: From the product of step 3: D-Ribulose 5-phosphate <=> D-Ribose 5-phosphate. D-Ribose 5-phosphate <=> D-Ribulose 5-phosphate (R01056, EC 5.3.1.6). Catalysed by ribose 5-phosphate isomerase A: OYT1_ch2511.
Step 6: D-Ribose 5-phosphate + D-Xylulose 5-phosphate <=> Sedoheptulose 7-phosphate + D-Glyceraldehyde 3-phosphate. Sedoheptulose 7-phosphate + D-Glyceraldehyde 3-phosphate <=> D-Ribose 5-phosphate + D-Xylulose 5-phosphate (R01641, EC 2.2.1.1). Catalysed by transketolase: OYT1_ch2609.
Step 7: Sedoheptulose 7-phosphate + D-Glyceraldehyde 3-phosphate <=> D-Erythrose 4-phosphate + D-Fructose 6-phosphate (R08575, EC 2.2.1.2). Catalysed by transaldolase: OYT1_ch2407.
Step 8: D-Erythrose 4-phosphate + D-Xylulose 5-phosphate <=> D-Fructose 6-phosphate + D-Glyceraldehyde 3-phosphate. D-Fructose 6-phosphate + D-Glyceraldehyde 3-phosphate <=> D-Erythrose 4-phosphate + D-Xylulose 5-phosphate (R01067, EC 2.2.1.1). Catalysed by transketolase: OYT1_ch2609.
Step 9: D-Fructose 6-phosphate <=> alpha-D-Glucose 6-phosphate. alpha-D-Glucose 6-phosphate <=> D-Fructose 6-phosphate (R13199, EC 5.3.1.9). Catalysed by glucose-6-phosphate isomerase: OYT1_ch2050.
Step 10: alpha-D-Glucose 6-phosphate <=> beta-D-Glucose 6-phosphate (R02739, EC 5.3.1.9). Catalysed by glucose-6-phosphate isomerase: OYT1_ch2050.

[Assimilatory nitrate reduction, nitrate => ammonia (module M00531, complete in this genome)]
Step 1: Nitrate <=> Nitrite. Reaction R00791 or R00794 or R00796 or R00798.
Step 2: Nitrite <=> Ammonia. Ammonia + 3 NAD+ + 2 H2O <=> Nitrite + 3 NADH + 3 H+ (R00787, EC 1.7.1.4). Catalysed by nitrite reductase [NAD(P)H] large subunit: OYT1_ch0182. Alternatively: Ammonia + 3 NADP+ + 2 H2O <=> Nitrite + 3 NADPH + 3 H+ (R00789, EC 1.7.1.4). Catalysed by nitrite reductase [NAD(P)H] large subunit: OYT1_ch0182.

[CAM (Crassulacean acid metabolism), dark (module M00168, complete in this genome)]
Step 1: Phosphoenolpyruvate + CO2 <=> Oxaloacetate. Orthophosphate + Oxaloacetate <=> H2O + Phosphoenolpyruvate + CO2 (R00345, EC 4.1.1.31). Catalysed by phosphoenolpyruvate carboxylase: OYT1_ch0216.
Step 2: Oxaloacetate <=> (S)-Malate. (S)-Malate + NAD+ <=> Oxaloacetate + NADH + H+ (R00342, EC 1.1.1.37). Catalysed by malate dehydrogenase: OYT1_ch1035.

[Reductive pentose phosphate cycle (Calvin cycle) (module M00165, partly present)]
Step 1: CO2 + D-Ribulose 1,5-bisphosphate <=> 3-Phospho-D-glycerate. D-Ribulose 1,5-bisphosphate + CO2 + H2O <=> 2 3-Phospho-D-glycerate (R00024, EC 4.1.1.39). Catalysed by ribulose-bisphosphate carboxylase large chain: OYT1_ch0142.
Step 2: 3-Phospho-D-glycerate <=> 3-Phospho-D-glyceroyl phosphate. Reaction R01512.
Step 3: 3-Phospho-D-glyceroyl phosphate <=> D-Glyceraldehyde 3-phosphate. Reaction R01061 or R01063.
Step 4: D-Glyceraldehyde 3-phosphate <=> Glycerone phosphate (R01015, EC 5.3.1.1). Catalysed by triosephosphate isomerase (TIM): OYT1_ch1853.
Step 5: D-Glyceraldehyde 3-phosphate + Glycerone phosphate <=> D-Fructose 1,6-bisphosphate. D-Fructose 1,6-bisphosphate <=> Glycerone phosphate + D-Glyceraldehyde 3-phosphate (R01068, EC 4.1.2.13). Catalysed by fructose-bisphosphate aldolase, class II: OYT1_ch2613.
Step 6: D-Fructose 1,6-bisphosphate <=> D-Fructose 6-phosphate. D-Fructose 1,6-bisphosphate + H2O <=> D-Fructose 6-phosphate + Orthophosphate (R00762, EC 3.1.3.11). Catalysed by fructose-1,6-bisphosphatase I: OYT1_ch0050.
Step 7: D-Fructose 6-phosphate + D-Glyceraldehyde 3-phosphate <=> D-Erythrose 4-phosphate + D-Xylulose 5-phosphate. Reaction R01067 (OYT1_ch2609), as in step 8 of module M00004.
Step 8: D-Erythrose 4-phosphate + Glycerone phosphate <=> Sedoheptulose 1,7-bisphosphate. Sedoheptulose 1,7-bisphosphate <=> Glycerone phosphate + D-Erythrose 4-phosphate (R01829, EC 4.1.2.13). Catalysed by fructose-bisphosphate aldolase, class II: OYT1_ch2613.
Step 9: From the product of step 7: D-Erythrose 4-phosphate + D-Fructose 6-phosphate <=> Sedoheptulose 7-phosphate + D-Glyceraldehyde 3-phosphate. Reaction R08575 (OYT1_ch2407), as in step 7 of module M00004.
Step 10: From the product of step 8: Sedoheptulose 1,7-bisphosphate <=> Sedoheptulose 7-phosphate. Reaction R01845.
Step 11: Sedoheptulose 7-phosphate + D-Glyceraldehyde 3-phosphate <=> D-Ribose 5-phosphate + D-Xylulose 5-phosphate. Reaction R01641 (OYT1_ch2609), as in step 6 of module M00004.
Step 12: D-Ribose 5-phosphate <=> D-Ribulose 5-phosphate. Reaction R01056 (OYT1_ch2511), as in step 5 of module M00004.
Step 13: From the product of step 11: D-Xylulose 5-phosphate <=> D-Ribulose 5-phosphate. Reaction R01529 (OYT1_ch2413), as in step 4 of module M00004.
Step 14: D-Ribulose 5-phosphate <=> D-Ribulose 1,5-bisphosphate. Reaction R01523.

[Reductive citrate cycle (Arnon-Buchanan cycle) (module M00173, partly present)]
Step 1: Acetyl-CoA <=> Pyruvate. Reaction R01196 or R10866.
Step 2: Pyruvate <=> Phosphoenolpyruvate. ATP + Pyruvate + H2O <=> AMP + Phosphoenolpyruvate + Orthophosphate (R00199, EC 2.7.9.2). Catalysed by pyruvate, water dikinase: OYT1_ch0719.
Step 3: Phosphoenolpyruvate <=> Oxaloacetate. Reaction R00345 (OYT1_ch0216), as in step 1 of module M00168.
Step 4: Oxaloacetate <=> (S)-Malate. Reaction R00342 (OYT1_ch1035), as in step 2 of module M00168.
Step 5: (S)-Malate <=> Fumarate. (S)-Malate <=> Fumarate + H2O (R01082, EC 4.2.1.2). Catalysed by fumarate hydratase, class I: OYT1_ch0949.
Step 6: Fumarate <=> Succinate. Quinone + Succinate <=> Hydroquinone + Fumarate (R02164, EC 1.3.5.1). Catalysed by succinate dehydrogenase flavoprotein subunit: OYT1_ch2014; succinate dehydrogenase iron-sulfur subunit: OYT1_ch0710; succinate dehydrogenase cytochrome b subunit: OYT1_ch2016; succinate dehydrogenase membrane anchor subunit: OYT1_ch2015.
Step 7: Succinate <=> Succinyl-CoA. ATP + Succinate + CoA <=> ADP + Orthophosphate + Succinyl-CoA (R00405, EC 6.2.1.5). Catalysed by succinyl-CoA synthetase alpha subunit: OYT1_ch0833; succinyl-CoA synthetase beta subunit: OYT1_ch0832.
Step 8: Succinyl-CoA <=> 2-Oxoglutarate. Reaction R01197.
Step 9: 2-Oxoglutarate <=> Isocitrate. Reaction R00267.
Step 10: Isocitrate <=> cis-Aconitate. Isocitrate <=> cis-Aconitate + H2O (R01900, EC 4.2.1.3). Catalysed by aconitate hydratase A / 2-methylisocitrate dehydratase: OYT1_ch1413.
Step 11: cis-Aconitate <=> Citrate. Citrate <=> cis-Aconitate + H2O (R01325, EC 4.2.1.3). Catalysed by aconitate hydratase A / 2-methylisocitrate dehydratase: OYT1_ch1413.
Step 12: Citrate <=> (3S)-Citryl-CoA. Reaction R01322.
Step 13: (3S)-Citryl-CoA <=> Oxaloacetate + Acetyl-CoA. Reaction R00354.

[Methylcitrate cycle (module M00982, partly present)]
Step 1: Oxaloacetate + Propanoyl-CoA <=> 2-Methylcitrate. Reaction R00931.
Step 2: 2-Methylcitrate <=> 2-Methyl-trans-aconitate. Reaction R11263.
Step 3: 2-Methyl-trans-aconitate <=> (Z)-But-2-ene-1,2,3-tricarboxylate. Reaction R11264.
Step 4: (Z)-But-2-ene-1,2,3-tricarboxylate <=> (2S,3R)-3-Hydroxybutane-1,2,3-tricarboxylate. (2S,3R)-3-Hydroxybutane-1,2,3-tricarboxylate <=> (Z)-But-2-ene-1,2,3-tricarboxylate + H2O (R04425, EC 4.2.1.99). Catalysed by aconitate hydratase A / 2-methylisocitrate dehydratase: OYT1_ch1413.
Step 5: (2S,3R)-3-Hydroxybutane-1,2,3-tricarboxylate <=> Succinate. Reaction R00409.
Step 6: Succinate <=> Fumarate. Reaction R02164 (OYT1_ch2014, OYT1_ch0710, OYT1_ch2016, OYT1_ch2015), as in step 6 of module M00173.
Step 7: Fumarate <=> (S)-Malate. Reaction R01082 (OYT1_ch0949), as in step 5 of module M00173.
Step 8: (S)-Malate <=> Oxaloacetate. Reaction R00342 (OYT1_ch1035), as in step 2 of module M00168. Alternatively: (S)-Malate + Quinone <=> Oxaloacetate + Hydroquinone (R00361, EC 1.1.5.4). Catalysed by malate dehydrogenase (quinone): OYT1_ch2137.

[Further reactions]
  Acetyl-CoA <=> Malonyl-CoA. ATP + Acetyl-CoA + HCO3- <=> ADP + Orthophosphate + Malonyl-CoA (R00742, EC 6.4.1.2). Catalysed by acetyl-CoA carboxylase, biotin carboxylase subunit: OYT1_ch0058; acetyl-CoA carboxylase carboxyl transferase subunit alpha: OYT1_ch0848; acetyl-CoA carboxylase carboxyl transferase subunit beta: OYT1_ch0774; acetyl-CoA carboxylase biotin carboxyl carrier protein: OYT1_ch0059.
  (S)-3-Hydroxybutanoyl-CoA <=> Acetoacetyl-CoA. (S)-3-Hydroxybutanoyl-CoA + NAD+ <=> Acetoacetyl-CoA + NADH + H+ (R01975, EC 1.1.1.35). Catalysed by 3-hydroxyacyl-CoA dehydrogenase: OYT1_ch0523.
  Acetoacetyl-CoA <=> Acetyl-CoA. 2 Acetyl-CoA <=> CoA + Acetoacetyl-CoA (R00238, EC 2.3.1.16). Catalysed by acetyl-CoA acyltransferase: OYT1_ch0525.
  Catechol <=> 2-Hydroxymuconate semialdehyde. Catechol + Oxygen <=> 2-Hydroxymuconate semialdehyde (R00816, EC 1.13.11.2). Catalysed by catechol 2,3-dioxygenase: OYT1_ch0909.
  4-Methylcatechol <=> 2-Hydroxy-5-methyl-cis,cis-muconic semialdehyde. 4-Methylcatechol + Oxygen <=> 2-Hydroxy-5-methyl-cis,cis-muconic semialdehyde (R05295, EC 1.13.11.2). Catalysed by catechol 2,3-dioxygenase: OYT1_ch0909.
  Oxaloacetate + Acetyl-CoA <=> Citrate. Citrate + CoA <=> Acetyl-CoA + H2O + Oxaloacetate (R00351, EC 2.3.3.1). Catalysed by citrate synthase: OYT1_ch0712.
  2-Oxoglutarate <=> L-Glutamate. L-Glutamate + NADP+ + H2O <=> 2-Oxoglutarate + Ammonia + NADPH + H+ (R00248, EC 1.4.1.13). Catalysed by glutamate synthase (NADPH) large chain: OYT1_ch0269; glutamate synthase (NADPH) small chain: OYT1_ch0268.
  Glycine <=> L-Serine. 5,10-Methylenetetrahydrofolate + Glycine + H2O <=> Tetrahydrofolate + L-Serine (R00945, EC 2.1.2.1). Catalysed by glycine hydroxymethyltransferase: OYT1_ch1689.
  2-Phospho-D-glycerate <=> Phosphoenolpyruvate. 2-Phospho-D-glycerate <=> Phosphoenolpyruvate + H2O (R00658, EC 4.2.1.11). Catalysed by enolase 1/2/3: OYT1_ch1524.
  3-Oxoadipyl-CoA <=> Succinyl-CoA. Succinyl-CoA + Acetyl-CoA <=> CoA + 3-Oxoadipyl-CoA (R00829, EC 2.3.1.16). Catalysed by acetyl-CoA acyltransferase: OYT1_ch0525.
  Acetate <=> Acetyl phosphate. ATP + Acetate <=> ADP + Acetyl phosphate (R00315, EC 2.7.2.1). Catalysed by acetate kinase: OYT1_ch2046.
  Acetate <=> Acetyl-CoA. ATP + Acetate + CoA <=> AMP + Diphosphate + Acetyl-CoA (R00235, EC 6.2.1.1). Catalysed by acetyl-CoA synthetase: OYT1_ch1531.
  (2R)-3-Sulfolactate <=> 3-Sulfopyruvate. (2R)-3-Sulfolactate + NAD+ <=> 3-Sulfopyruvate + NADH + H+ (R07136, EC 1.1.1.37). Catalysed by malate dehydrogenase: OYT1_ch1035.
  L-Aspartate <=> 4-Phospho-L-aspartate. ATP + L-Aspartate <=> ADP + 4-Phospho-L-aspartate (R00480, EC 2.7.2.4). Catalysed by aspartate kinase: OYT1_ch1888.
  4-Phospho-L-aspartate <=> L-Aspartate 4-semialdehyde. L-Aspartate 4-semialdehyde + Orthophosphate + NADP+ <=> 4-Phospho-L-aspartate + NADPH + H+ (R02291, EC 1.2.1.11). Catalysed by aspartate-semialdehyde dehydrogenase: OYT1_ch1738.
  (S)-Malate <=> Pyruvate + CO2. (S)-Malate + NADP+ <=> Pyruvate + CO2 + NADPH + H+ (R00216, EC 1.1.1.40). Catalysed by malate dehydrogenase (oxaloacetate-decarboxylating)(NADP+): OYT1_ch2721.
  Sulfate <=> Adenylyl sulfate. ATP + Sulfate <=> Diphosphate + Adenylyl sulfate (R00529, EC 2.7.7.4). Catalysed by bifunctional enzyme CysN/CysC: OYT1_ch2365; sulfate adenylyltransferase subunit 1: OYT1_ch1210; sulfate adenylyltransferase subunit 2: OYT1_ch1209, OYT1_ch2364.
  Adenylyl sulfate <=> 3'-Phosphoadenylyl sulfate. ATP + Adenylyl sulfate <=> ADP + 3'-Phosphoadenylyl sulfate (R00509, EC 2.7.1.25). Catalysed by bifunctional enzyme CysN/CysC: OYT1_ch2365.
  Pyruvate <=> Phosphoenolpyruvate. ATP + Pyruvate <=> ADP + Phosphoenolpyruvate (R00200, EC 2.7.1.40). Catalysed by pyruvate kinase: OYT1_ch2612.
  Pyruvate <=> Acetyl-CoA. Pyruvate + CoA + NAD+ <=> Acetyl-CoA + CO2 + NADH + H+ (R00209, EC 1.2.1.104). Catalysed by pyruvate dehydrogenase E1 component: OYT1_ch2507; dihydrolipoyl dehydrogenase: OYT1_ch2426; pyruvate dehydrogenase E2 component (dihydrolipoyllysine-residue acetyltransferase): OYT1_ch2506.
  L-Glutamate <=> L-Glutamine. 2 L-Glutamate + NADP+ <=> L-Glutamine + 2-Oxoglutarate + NADPH + H+ (R00114, EC 1.4.1.13). Catalysed by glutamate synthase (NADPH) large chain: OYT1_ch0269; glutamate synthase (NADPH) small chain: OYT1_ch0268.
  2-Oxoglutarate <=> Succinyl-CoA. 2-Oxoglutarate + CoA + NAD+ <=> Succinyl-CoA + CO2 + NADH + H+ (R08549, EC 1.2.1.105). Catalysed by 2-oxoglutarate dehydrogenase E1 component: OYT1_ch0713; dihydrolipoyl dehydrogenase: OYT1_ch2426; 2-oxoglutarate dehydrogenase E2 component (dihydrolipoamide succinyltransferase): OYT1_ch0714.
  L-Glutamate <=> L-Glutamyl-tRNA(Glu). tRNA(Glu) + L-Glutamate + ATP <=> L-Glutamyl-tRNA(Glu) + Diphosphate + AMP (R05578, EC 6.1.1.17). Catalysed by glutamyl-tRNA synthetase: OYT1_ch2230.
  (S)-4-Amino-5-oxopentanoate <=> 5-Aminolevulinate. 5-Aminolevulinate <=> (S)-4-Amino-5-oxopentanoate (R02272, EC 5.4.3.8). Catalysed by glutamate-1-semialdehyde 2,1-aminomutase: OYT1_ch2582.
  3-Phospho-D-glycerate <=> 3-Phosphonooxypyruvate. 3-Phospho-D-glycerate + NAD+ <=> 3-Phosphonooxypyruvate + NADH + H+ (R01513, EC 1.1.1.95). Catalysed by D-3-phosphoglycerate dehydrogenase / 2-oxoglutarate reductase: OYT1_ch1227.
  D-Fructose 6-phosphate <=> D-Erythrose 4-phosphate. D-Fructose 6-phosphate + Orthophosphate <=> Acetyl phosphate + D-Erythrose 4-phosphate + H2O (R00761, EC 4.1.2.22). Catalysed by xylulose-5-phosphate/fructose-6-phosphate phosphoketolase: OYT1_ch2045.
  D-Ribose 5-phosphate <=> 5-Phospho-alpha-D-ribose 1-diphosphate. ATP + D-Ribose 5-phosphate <=> AMP + 5-Phospho-alpha-D-ribose 1-diphosphate (R01049, EC 2.7.6.1). Catalysed by ribose-phosphate pyrophosphokinase: OYT1_ch1031.
  D-Lysine <=> 6-Amino-2-oxohexanoate. D-Lysine + 2-Oxo acid <=> 6-Amino-2-oxohexanoate + D-Amino acid (R02851, EC 2.6.1.21). Catalysed by D-alanine transaminase: OYT1_ch0006.
  L-Serine <=> O-Acetyl-L-serine. L-Serine + Acetyl-CoA <=> O-Acetyl-L-serine + CoA (R00586, EC 2.3.1.30). Catalysed by serine O-acetyltransferase: OYT1_ch1086, OYT1_ch1772.
  L-Serine <=> 5,10-Methylenetetrahydromethanopterin. L-Serine + 5,6,7,8-Tetrahydromethanopterin <=> 5,10-Methylenetetrahydromethanopterin + Glycine + H2O (R09099, EC 2.1.2.1). Catalysed by glycine hydroxymethyltransferase: OYT1_ch1689.
  2-Phospho-D-glycerate <=> 3-Phospho-D-glycerate (R01518, EC 5.4.2.12). Catalysed by 2,3-bisphosphoglycerate-independent phosphoglycerate mutase: OYT1_ch0071.
  alpha-D-Glucose 6-phosphate <=> beta-D-Fructose 6-phosphate (R02740, EC 5.3.1.9). Catalysed by glucose-6-phosphate isomerase: OYT1_ch2050.
  2,3-Dihydroxytoluene <=> 2-Hydroxy-6-keto-2,4-heptadienoate. 2,3-Dihydroxytoluene + Oxygen <=> 2-Hydroxy-6-keto-2,4-heptadienoate (R04089, EC 1.13.11.2). Catalysed by catechol 2,3-dioxygenase: OYT1_ch0909.
  L-Aspartate 4-semialdehyde <=> (2S,4S)-4-Hydroxy-2,3,4,5-tetrahydrodipicolinate. L-Aspartate 4-semialdehyde + Pyruvate <=> (2S,4S)-4-Hydroxy-2,3,4,5-tetrahydrodipicolinate + H2O (R10147, EC 4.3.3.7). Catalysed by 4-hydroxy-tetrahydrodipicolinate synthase: OYT1_ch2068.
  3-Hydroxypimeloyl-CoA <=> 3-Oxopimeloyl-CoA. 3-Hydroxypimeloyl-CoA + NAD+ <=> 3-Oxopimeloyl-CoA + NADH + H+ (R05305, EC 1.1.1.35). Catalysed by 3-hydroxyacyl-CoA dehydrogenase: OYT1_ch0523.
  3-Oxopimeloyl-CoA <=> Glutaryl-CoA. 3-Oxopimeloyl-CoA + CoA <=> Glutaryl-CoA + Acetyl-CoA (R05586, EC 2.3.1.16). Catalysed by acetyl-CoA acyltransferase: OYT1_ch0525.
  Ammonia <=> L-Glutamine. ATP + L-Glutamate + Ammonia <=> ADP + Orthophosphate + L-Glutamine (R00253, EC 6.3.1.2). Catalysed by glutamine synthetase: OYT1_ch0063.
  3'-Phosphoadenylyl sulfate <=> Adenylyl sulfate. 3'-Phosphoadenylyl sulfate + H2O <=> Adenylyl sulfate + Orthophosphate (R00508, EC 3.1.3.7). Catalysed by 3'(2'), 5'-bisphosphate nucleotidase: OYT1_ch2367.
  O-Succinyl-L-homoserine + Hydrogen sulfide <=> L-Homocysteine + Succinate (R01288, EC 2.5.1.-). Catalysed by O-succinylhomoserine sulfhydrylase: OYT1_ch0779.
  S-Sulfanylglutathione <=> Sulfite. S-Sulfanylglutathione + Oxygen + H2O <=> Glutathione + Sulfite (R08678, EC 1.13.11.18). Catalysed by sulfur dioxygenase: OYT1_ch0863.
  D-Glucose 1-phosphate <=> UDP-glucose. UTP + D-Glucose 1-phosphate <=> Diphosphate + UDP-glucose (R00289, EC 2.7.7.9). Catalysed by UTP--glucose-1-phosphate uridylyltransferase: OYT1_ch1109.
  O-Phospho-L-serine <=> L-Serine. O-Phospho-L-serine + H2O <=> L-Serine + Orthophosphate (R00582, EC 3.1.3.3). Catalysed by phosphoserine phosphatase: OYT1_ch0319.
  (R)-Lactate <=> Pyruvate. (R)-Lactate + NAD+ <=> Pyruvate + NADH + H+ (R00704, EC 1.1.1.28). Catalysed by D-lactate dehydrogenase: OYT1_ch1506.
  D-Fructose 1-phosphate <=> Glycerone phosphate. D-Fructose 1-phosphate <=> Glycerone phosphate + D-Glyceraldehyde (R02568, EC 4.1.2.13). Catalysed by fructose-bisphosphate aldolase, class II: OYT1_ch2613.
  beta-D-Glucose <=> beta-D-Glucose 6-phosphate. ATP + beta-D-Glucose <=> ADP + beta-D-Glucose 6-phosphate (R01600, EC 2.7.1.2). Catalysed by glucokinase: OYT1_ch2406.
  alpha-D-Glucose <=> alpha-D-Glucose 6-phosphate. ATP + alpha-D-Glucose <=> ADP + alpha-D-Glucose 6-phosphate (R01786, EC 2.7.1.2). Catalysed by glucokinase: OYT1_ch2406.
  D-Glucose 1-phosphate <=> alpha-D-Glucose 6-phosphate (R00959, EC 5.4.2.2). Catalysed by phosphoglucomutase: OYT1_ch1080; phosphomannomutase / phosphoglucomutase: OYT1_ch1530.
  L-Homoserine <=> O-Phospho-L-homoserine. ATP + L-Homoserine <=> ADP + O-Phospho-L-homoserine (R01771, EC 2.7.1.39). Catalysed by homoserine kinase type II: OYT1_ch0153.
  N-Succinyl-LL-2,6-diaminoheptanedioate <=> LL-2,6-Diaminoheptanedioate. N-Succinyl-LL-2,6-diaminoheptanedioate + H2O <=> Succinate + LL-2,6-Diaminoheptanedioate (R02734, EC 3.5.1.18). Catalysed by succinyl-diaminopimelate desuccinylase: OYT1_ch0658.
  2-Carboxy-2,5-dihydro-5-oxofuran-2-acetate <=> 2-Oxo-2,3-dihydrofuran-5-acetate. 2-Carboxy-2,5-dihydro-5-oxofuran-2-acetate <=> 2-Oxo-2,3-dihydrofuran-5-acetate + CO2 (R03470, EC 4.1.1.44). Catalysed by 4-carboxymuconolactone decarboxylase: OYT1_ch1125.
  7-Methyl-3-oxo-6-octenoyl-CoA <=> 5-Methylhex-4-enoyl-CoA + Acetyl-CoA. 7-Methyl-3-oxo-6-octenoyl-CoA + CoA <=> 5-Methylhex-4-enoyl-CoA + Acetyl-CoA (R08091, EC 2.3.1.16). Catalysed by acetyl-CoA acyltransferase: OYT1_ch0525.
  5-Methyl-3-oxo-4-hexenoyl-CoA <=> 3-Methylcrotonyl-CoA. 5-Methyl-3-oxo-4-hexenoyl-CoA + CoA <=> 3-Methylcrotonyl-CoA + Acetyl-CoA (R08095, EC 2.3.1.16). Catalysed by acetyl-CoA acyltransferase: OYT1_ch0525.
  O-Phospho-L-serine <=> 3-Phosphonooxypyruvate. O-Phospho-L-serine + 2-Oxoglutarate <=> 3-Phosphonooxypyruvate + L-Glutamate (R04173, EC 2.6.1.52). Catalysed by phosphoserine aminotransferase: OYT1_ch1228.
  2,3,4,5-Tetrahydrodipicolinate <=> (2S,4S)-4-Hydroxy-2,3,4,5-tetrahydrodipicolinate. 2,3,4,5-Tetrahydrodipicolinate + NAD+ + H2O <=> (2S,4S)-4-Hydroxy-2,3,4,5-tetrahydrodipicolinate + NADH + H+ (R04198, EC 1.17.1.8). Catalysed by 4-hydroxy-tetrahydrodipicolinate reductase: OYT1_ch1561, OYT1_ch2393.
  2,3,4,5-Tetrahydrodipicolinate <=> (2S,4S)-4-Hydroxy-2,3,4,5-tetrahydrodipicolinate. 2,3,4,5-Tetrahydrodipicolinate + NADP+ + H2O <=> (2S,4S)-4-Hydroxy-2,3,4,5-tetrahydrodipicolinate + NADPH + H+ (R04199, EC 1.17.1.8). Catalysed by 4-hydroxy-tetrahydrodipicolinate reductase: OYT1_ch1561, OYT1_ch2393.
  2,3,4,5-Tetrahydrodipicolinate <=> N-Succinyl-2-L-amino-6-oxoheptanedioate. Succinyl-CoA + 2,3,4,5-Tetrahydrodipicolinate + H2O <=> CoA + N-Succinyl-2-L-amino-6-oxoheptanedioate (R04365, EC 2.3.1.117). Catalysed by 2,3,4,5-tetrahydropyridine-2,6-dicarboxylate N-succinyltransferase: OYT1_ch0660.
  N-Succinyl-LL-2,6-diaminoheptanedioate <=> N-Succinyl-2-L-amino-6-oxoheptanedioate. N-Succinyl-LL-2,6-diaminoheptanedioate + 2-Oxoglutarate <=> N-Succinyl-2-L-amino-6-oxoheptanedioate + L-Glutamate (R04475, EC 2.6.1.17). Catalysed by acetylornithine/N-succinyldiaminopimelate aminotransferase: OYT1_ch1571; N-succinyldiaminopimelate aminotransferase: OYT1_ch2064.
  3-Sulfocatechol <=> 2-Hydroxymuconate. 3-Sulfocatechol + Oxygen + H2O <=> 2-Hydroxymuconate + Sulfite (R07795, EC 1.13.11.2). Catalysed by catechol 2,3-dioxygenase: OYT1_ch0909.
  3-Vinylcatechol <=> 2-Hydroxy-6-oxoocta-2,4,7-trienoate. 3-Vinylcatechol + Oxygen <=> 2-Hydroxy-6-oxoocta-2,4,7-trienoate (R05404, EC 1.13.11.2). Catalysed by catechol 2,3-dioxygenase: OYT1_ch0909.
  Benzoylacetyl-CoA <=> Benzoyl-CoA. Benzoylacetyl-CoA + CoA <=> Benzoyl-CoA + Acetyl-CoA (R05506, EC 2.3.1.16). Catalysed by acetyl-CoA acyltransferase: OYT1_ch0525.
  4-Chlorocatechol <=> 5-Chloro-2-hydroxymuconic semialdehyde. 4-Chlorocatechol + Oxygen <=> 5-Chloro-2-hydroxymuconic semialdehyde (R05406, EC 1.13.11.2). Catalysed by catechol 2,3-dioxygenase: OYT1_ch0909.
  Urea-1-carboxylate <=> CO2. Urea-1-carboxylate + H2O <=> 2 CO2 + 2 Ammonia (R00005, EC 3.5.1.54). Catalysed by allophanate hydrolase: OYT1_ch1695.
  3,24-Dioxocholest-4-en-26-oyl-CoA <=> 3-Oxochol-4-en-24-oyl-CoA. 3,24-Dioxocholest-4-en-26-oyl-CoA + CoA <=> 3-Oxochol-4-en-24-oyl-CoA + Propanoyl-CoA (R13467, EC 2.3.1.16). Catalysed by acetyl-CoA acyltransferase: OYT1_ch0525.
  3,22-Dioxochol-4-en-24-oyl-CoA <=> 3-Oxopregnene-20-carboxyl-CoA. 3,22-Dioxochol-4-en-24-oyl-CoA + CoA <=> 3-Oxopregnene-20-carboxyl-CoA + Acetyl-CoA (R13471, EC 2.3.1.16). Catalysed by acetyl-CoA acyltransferase: OYT1_ch0525.
  3-[(3aS,4S,5R,7aS)-5-Hydroxy-7a-methyl-1-oxooctahydro-1H-inden-4-yl]-3-oxopropanoyl-CoA <=> (3aS,4S,5R,7aS)-5-Hydroxy-7a-methyl-1-oxooctahydro-1H-indene-4-carboxyl-CoA + Acetyl-CoA. 3-[(3aS,4S,5R,7aS)-5-Hydroxy-7a-methyl-1-oxooctahydro-1H-inden-4-yl]-3-oxopropanoyl-CoA + CoA <=> (3aS,4S,5R,7aS)-5-Hydroxy-7a-methyl-1-oxooctahydro-1H-indene-4-carboxyl-CoA + Acetyl-CoA (R13479, EC 2.3.1.16). Catalysed by acetyl-CoA acyltransferase: OYT1_ch0525.
  9-Carboxy-6-methyl-3,7-dioxononanoyl-CoA <=> 7-Carboxy-4-methyl-5-oxoheptanoyl-CoA. 9-Carboxy-6-methyl-3,7-dioxononanoyl-CoA + CoA <=> 7-Carboxy-4-methyl-5-oxoheptanoyl-CoA + Acetyl-CoA (R13483, EC 2.3.1.16). Catalysed by acetyl-CoA acyltransferase: OYT1_ch0525.
  Carboxyguanidine <=> Urea-1-carboxylate. Carboxyguanidine + H2O <=> Urea-1-carboxylate + Ammonia (R13628, EC 3.5.1.140). Catalysed by carboxyguanidine deiminase: OYT1_ch1698.

[Modules complete in this genome]
  Pentose phosphate pathway (Pentose phosphate cycle) (M00004)
  Pentose phosphate pathway, oxidative phase, glucose-6P => ribulose-5P (M00006)
  Pentose phosphate pathway, non-oxidative phase, fructose-6P => ribose-5P (M00007)
  Assimilatory nitrate reduction, nitrate => ammonia (M00531)
  CAM (Crassulacean acid metabolism), dark (M00168)
